Pathway: Bacterial secretion system - Acinetobacter sp. LoGeW2-3
KEGG pathway acig03070
Organism: Acinetobacter sp. LoGeW2-3 (Prokaryotes > Bacteria > other Gammaproteobacteria > Acinetobacter)
Projected from a reference pathway through KEGG orthologs, so not all of it need apply to this organism.
Only part of this genome's gene assignments is listed here.
Class: Environmental Information Processing > Membrane transport

Genes
  gspD (BS636_04125): general secretion pathway protein D [K02453]
  gspF (BS636_03820): general secretion pathway protein F [K02455]
  gspI (BS636_11470): general secretion pathway protein I [K02458]
  gspJ (BS636_11475): general secretion pathway protein J [K02459]
  secF (BS636_02495): preprotein translocase subunit SecF [K03074]
  tatC (BS636_13155): sec-independent protein translocase protein TatC [K03118]
  yajC (BS636_02485): preprotein translocase subunit YajC [K03210]
  icmF (BS636_13225): type VI secretion system protein ImpL [K11891]
